One subsystem of Generated by homology with MetaCyc database (JunGeng/Microbiota-D3), a genome-scale metabolic model of Acidaminococcus fermentans DSM 20731: 3 reactions and 2 genes.

1. isopentenyl-diphosphate Delta-isomerase;isopentenyl-diphosphate delta-isomerase;isopentenyl diphosphate isomerase;isopentenyl pyrophosphate isomerase;IPP isomerase, EC 5.3.3.2
   isopentenyl diphosphate ⇌ dimethylallyl diphosphate  (system)
   Genes: fni [WP_012938586.1]

2. geranyl pyrophosphate synthase;dimethylallyltransferase;geranylpyrophosphate synthase;geranyl diphosphate synthase;dimethylallyltranstransferase, EC 2.5.1.1
   dimethylallyl diphosphate + isopentenyl diphosphate → geranyl diphosphate + diphosphate  (system)
   Genes: WP_106787755.1

3. farnesyl diphosphate synthase;omega,E,E-farnesyl diphosphate synthase;farnesyl pyrophosphate synthase, EC 2.5.1.10
   isopentenyl diphosphate + geranyl diphosphate → (2E,6E)-farnesyl diphosphate + diphosphate  (system)
   Genes: WP_106787755.1

Genes: fni, WP_106787755.1

Subsystem: all-trans-farnesol biosynthesis